A KEGG organism pathway
Organism: Streptomyces cyaneochromogenes (Prokaryotes > Bacteria > Actinomycetota > Streptomyces) (part 1 of 9)
Genes are placed on KEGG's reference pathway by orthology. The organism may not use every step.

Reaction sequence 1 (genes listed for only part of it):
(1) Palmitoyl-CoA <=> trans-Hexadec-2-enoyl-CoA. Palmitoyl-CoA + FAD <=> trans-Hexadec-2-enoyl-CoA + FADH2 (R01279, EC 1.3.8.7, 1.3.8.8). Catalysed by acyl-CoA dehydrogenase: EJ357_03110, EJ357_03115, EJ357_09565, EJ357_42630, EJ357_46190; long-chain-acyl-CoA dehydrogenase: EJ357_16760, EJ357_40380.
(2) trans-Hexadec-2-enoyl-CoA <=> (S)-3-Hydroxyhexadecanoyl-CoA. (S)-3-Hydroxyhexadecanoyl-CoA <=> trans-Hexadec-2-enoyl-CoA + H2O (R04738, EC 4.2.1.17). Catalysed by enoyl-CoA hydratase: EJ357_32155; 3-hydroxyacyl-CoA dehydrogenase / enoyl-CoA hydratase / 3-hydroxybutyryl-CoA epimerase: EJ357_40390.
(3) (S)-3-Hydroxyhexadecanoyl-CoA <=> 3-Oxopalmitoyl-CoA. (S)-3-Hydroxyhexadecanoyl-CoA + NAD+ <=> 3-Oxopalmitoyl-CoA + NADH + H+ (R04737, EC 1.1.1.35). Catalysed by 3-hydroxyacyl-CoA dehydrogenase / enoyl-CoA hydratase / 3-hydroxybutyryl-CoA epimerase: EJ357_40390.
(4) 3-Oxopalmitoyl-CoA <=> Tetradecanoyl-CoA + Acetyl-CoA. Tetradecanoyl-CoA + Acetyl-CoA <=> CoA + 3-Oxopalmitoyl-CoA (R03991, EC 2.3.1.16). Catalysed by acetyl-CoA acyltransferase: EJ357_11875, EJ357_13705, EJ357_42500, EJ357_07260, EJ357_35665.
(5) Tetradecanoyl-CoA <=> trans-Tetradec-2-enoyl-CoA. Tetradecanoyl-CoA + FAD <=> trans-Tetradec-2-enoyl-CoA + FADH2 (R03990, EC 1.3.8.7, 1.3.8.8). Catalysed by acyl-CoA dehydrogenase: EJ357_03110, EJ357_03115, EJ357_09565, EJ357_42630, EJ357_46190; long-chain-acyl-CoA dehydrogenase: EJ357_16760, EJ357_40380.
(6) trans-Tetradec-2-enoyl-CoA <=> (S)-3-Hydroxytetradecanoyl-CoA. (S)-3-Hydroxytetradecanoyl-CoA <=> trans-Tetradec-2-enoyl-CoA + H2O (R04740, EC 4.2.1.17). Catalysed by enoyl-CoA hydratase: EJ357_32155; 3-hydroxyacyl-CoA dehydrogenase / enoyl-CoA hydratase / 3-hydroxybutyryl-CoA epimerase: EJ357_40390.
(7) (S)-3-Hydroxytetradecanoyl-CoA <=> 3-Oxotetradecanoyl-CoA. (S)-3-Hydroxytetradecanoyl-CoA + NAD+ <=> 3-Oxotetradecanoyl-CoA + NADH (R04739, EC 1.1.1.35). Catalysed by 3-hydroxyacyl-CoA dehydrogenase / enoyl-CoA hydratase / 3-hydroxybutyryl-CoA epimerase: EJ357_40390.
(8) 3-Oxotetradecanoyl-CoA <=> Lauroyl-CoA + Acetyl-CoA. Lauroyl-CoA + Acetyl-CoA <=> CoA + 3-Oxotetradecanoyl-CoA (R03858, EC 2.3.1.16). Catalysed by acetyl-CoA acyltransferase: EJ357_11875, EJ357_13705, EJ357_42500, EJ357_07260, EJ357_35665.
(9) Lauroyl-CoA <=> 2-trans-Dodecenoyl-CoA. Lauroyl-CoA + FAD <=> 2-trans-Dodecenoyl-CoA + FADH2 (R03857, EC 1.3.8.7, 1.3.8.8). Catalysed by acyl-CoA dehydrogenase: EJ357_03110, EJ357_03115, EJ357_09565, EJ357_42630, EJ357_46190; long-chain-acyl-CoA dehydrogenase: EJ357_16760, EJ357_40380.
(10) 2-trans-Dodecenoyl-CoA <=> (S)-3-Hydroxydodecanoyl-CoA. (S)-3-Hydroxydodecanoyl-CoA <=> 2-trans-Dodecenoyl-CoA + H2O (R04170, EC 4.2.1.17). Catalysed by enoyl-CoA hydratase: EJ357_32155; 3-hydroxyacyl-CoA dehydrogenase / enoyl-CoA hydratase / 3-hydroxybutyryl-CoA epimerase: EJ357_40390.
(11) (S)-3-Hydroxydodecanoyl-CoA <=> 3-Oxododecanoyl-CoA. (S)-3-Hydroxydodecanoyl-CoA + NAD+ <=> 3-Oxododecanoyl-CoA + NADH + H+ (R04741, EC 1.1.1.35). Catalysed by 3-hydroxyacyl-CoA dehydrogenase / enoyl-CoA hydratase / 3-hydroxybutyryl-CoA epimerase: EJ357_40390.
(12) 3-Oxododecanoyl-CoA <=> Decanoyl-CoA + Acetyl-CoA. Decanoyl-CoA + Acetyl-CoA <=> CoA + 3-Oxododecanoyl-CoA (R04742, EC 2.3.1.16). Catalysed by acetyl-CoA acyltransferase: EJ357_11875, EJ357_13705, EJ357_42500, EJ357_07260, EJ357_35665.
(13) Decanoyl-CoA <=> trans-Dec-2-enoyl-CoA. Decanoyl-CoA + FAD <=> trans-Dec-2-enoyl-CoA + FADH2 (R04754, EC 1.3.8.7, 1.3.8.8). Catalysed by acyl-CoA dehydrogenase: EJ357_03110, EJ357_03115, EJ357_09565, EJ357_42630, EJ357_46190; long-chain-acyl-CoA dehydrogenase: EJ357_16760, EJ357_40380.
(14) trans-Dec-2-enoyl-CoA <=> (S)-Hydroxydecanoyl-CoA. (S)-Hydroxydecanoyl-CoA <=> trans-Dec-2-enoyl-CoA + H2O (R04744, EC 4.2.1.17). Catalysed by enoyl-CoA hydratase: EJ357_32155; 3-hydroxyacyl-CoA dehydrogenase / enoyl-CoA hydratase / 3-hydroxybutyryl-CoA epimerase: EJ357_40390.
(15) (S)-Hydroxydecanoyl-CoA <=> 3-Oxodecanoyl-CoA. Reaction R04743. No gene is listed for this step.
(16) 3-Oxodecanoyl-CoA <=> Octanoyl-CoA + Acetyl-CoA. Octanoyl-CoA + Acetyl-CoA <=> CoA + 3-Oxodecanoyl-CoA (R03778, EC 2.3.1.16). Catalysed by acetyl-CoA acyltransferase: EJ357_11875, EJ357_13705, EJ357_42500, EJ357_07260, EJ357_35665.
(17) Octanoyl-CoA <=> trans-Oct-2-enoyl-CoA. Octanoyl-CoA + FAD <=> trans-Oct-2-enoyl-CoA + FADH2 (R03777, EC 1.3.8.7, 1.3.8.8). Catalysed by acyl-CoA dehydrogenase: EJ357_03110, EJ357_03115, EJ357_09565, EJ357_42630, EJ357_46190; long-chain-acyl-CoA dehydrogenase: EJ357_16760, EJ357_40380.
(18) trans-Oct-2-enoyl-CoA <=> (S)-3-Hydroxyoctanoyl-CoA. (S)-3-Hydroxyoctanoyl-CoA <=> trans-Oct-2-enoyl-CoA + H2O (R04746, EC 4.2.1.17). Catalysed by enoyl-CoA hydratase: EJ357_32155; 3-hydroxyacyl-CoA dehydrogenase / enoyl-CoA hydratase / 3-hydroxybutyryl-CoA epimerase: EJ357_40390.
(19) (S)-3-Hydroxyoctanoyl-CoA <=> 3-Oxooctanoyl-CoA. (S)-3-Hydroxyoctanoyl-CoA + NAD+ <=> 3-Oxooctanoyl-CoA + NADH + H+ (R04745, EC 1.1.1.35). Catalysed by 3-hydroxyacyl-CoA dehydrogenase / enoyl-CoA hydratase / 3-hydroxybutyryl-CoA epimerase: EJ357_40390.
(20) 3-Oxooctanoyl-CoA <=> Hexanoyl-CoA + Acetyl-CoA. Hexanoyl-CoA + Acetyl-CoA <=> CoA + 3-Oxooctanoyl-CoA (R04747, EC 2.3.1.16). Catalysed by acetyl-CoA acyltransferase: EJ357_11875, EJ357_13705, EJ357_42500, EJ357_07260, EJ357_35665.
(21) Hexanoyl-CoA <=> trans-Hex-2-enoyl-CoA. Hexanoyl-CoA + FAD <=> trans-Hex-2-enoyl-CoA + FADH2 (R04751, EC 1.3.8.1, 1.3.8.7, 1.3.8.8). Catalysed by butyryl-CoA dehydrogenase: EJ357_09645; acyl-CoA dehydrogenase: EJ357_03110, EJ357_03115, EJ357_09565, EJ357_42630, EJ357_46190; long-chain-acyl-CoA dehydrogenase: EJ357_16760, EJ357_40380.
(22) trans-Hex-2-enoyl-CoA <=> (S)-Hydroxyhexanoyl-CoA. (S)-Hydroxyhexanoyl-CoA <=> trans-Hex-2-enoyl-CoA + H2O (R04749, EC 4.2.1.17). Catalysed by enoyl-CoA hydratase: EJ357_32155; 3-hydroxyacyl-CoA dehydrogenase / enoyl-CoA hydratase / 3-hydroxybutyryl-CoA epimerase: EJ357_40390.
(23) (S)-Hydroxyhexanoyl-CoA <=> 3-Oxohexanoyl-CoA. (S)-Hydroxyhexanoyl-CoA + NAD+ <=> 3-Oxohexanoyl-CoA + NADH + H+ (R04748, EC 1.1.1.35). Catalysed by 3-hydroxyacyl-CoA dehydrogenase / enoyl-CoA hydratase / 3-hydroxybutyryl-CoA epimerase: EJ357_40390.
(24) 3-Oxohexanoyl-CoA <=> Butanoyl-CoA + Acetyl-CoA. Acetyl-CoA + Butanoyl-CoA <=> CoA + 3-Oxohexanoyl-CoA (R01177, EC 2.3.1.16, 2.3.1.9). Catalysed by acetyl-CoA C-acetyltransferase: EJ357_05930, EJ357_11875, EJ357_13705, EJ357_18600, EJ357_31730, EJ357_40385, EJ357_42500, EJ357_44130; acetyl-CoA acyltransferase: EJ357_11875, EJ357_13705, EJ357_42500, EJ357_07260, EJ357_35665.
(25) Butanoyl-CoA <=> Crotonoyl-CoA. Butanoyl-CoA + FAD <=> FADH2 + Crotonoyl-CoA (R01175, EC 1.3.8.1, 1.3.8.7). Catalysed by butyryl-CoA dehydrogenase: EJ357_09645; acyl-CoA dehydrogenase: EJ357_03110, EJ357_03115, EJ357_09565, EJ357_42630, EJ357_46190.
(26) Crotonoyl-CoA <=> (S)-3-Hydroxybutanoyl-CoA. (S)-3-Hydroxybutanoyl-CoA <=> Crotonoyl-CoA + H2O (R03026, EC 4.2.1.17). Catalysed by enoyl-CoA hydratase: EJ357_32155; 3-hydroxyacyl-CoA dehydrogenase / enoyl-CoA hydratase / 3-hydroxybutyryl-CoA epimerase: EJ357_40390.
(27) (S)-3-Hydroxybutanoyl-CoA <=> Acetoacetyl-CoA. (S)-3-Hydroxybutanoyl-CoA + NAD+ <=> Acetoacetyl-CoA + NADH + H+ (R01975, EC 1.1.1.35). Catalysed by 3-hydroxyacyl-CoA dehydrogenase / enoyl-CoA hydratase / 3-hydroxybutyryl-CoA epimerase: EJ357_40390.
(28) Acetoacetyl-CoA <=> Acetyl-CoA. 2 Acetyl-CoA <=> CoA + Acetoacetyl-CoA (R00238, EC 2.3.1.16, 2.3.1.9). Catalysed by acetyl-CoA C-acetyltransferase: EJ357_05930, EJ357_11875, EJ357_13705, EJ357_18600, EJ357_31730, EJ357_40385, EJ357_42500, EJ357_44130; acetyl-CoA acyltransferase: EJ357_11875, EJ357_13705, EJ357_42500, EJ357_07260, EJ357_35665.

Reaction sequence 2:
(1) Acetyl-CoA + Oxaloacetate <=> Citrate. Citrate + CoA <=> Acetyl-CoA + H2O + Oxaloacetate (R00351, EC 2.3.3.1). Catalysed by citrate synthase: EJ357_16515, EJ357_20205, EJ357_34350, EJ357_34355.
(2) Citrate <=> Isocitrate. Citrate <=> cis-Aconitate + H2O (R01325, EC 4.2.1.3). Catalysed by aconitate hydratase A / 2-methylisocitrate dehydratase: acnA (EJ357_35510). Then: Isocitrate <=> cis-Aconitate + H2O (R01900, EC 4.2.1.3). Catalysed by aconitate hydratase A / 2-methylisocitrate dehydratase: acnA. Alternatively: Citrate <=> Isocitrate (R01324, EC 4.2.1.3). Catalysed by aconitate hydratase A / 2-methylisocitrate dehydratase: acnA.
(3) Isocitrate <=> 2-Oxoglutarate. Isocitrate + NADP+ <=> Oxalosuccinate + NADPH + H+ (R01899, EC 1.1.1.42). Catalysed by isocitrate dehydrogenase: EJ357_05040. Then: Oxalosuccinate <=> 2-Oxoglutarate + CO2 (R00268, EC 1.1.1.42). Catalysed by isocitrate dehydrogenase: EJ357_05040. Alternatively: Isocitrate + NADP+ <=> 2-Oxoglutarate + CO2 + NADPH + H+ (R00267, EC 1.1.1.42). Catalysed by isocitrate dehydrogenase: EJ357_05040.
(4) 2-Oxoglutarate + Enzyme N6-(lipoyl)lysine => [Dihydrolipoyllysine-residue succinyltransferase] S-succinyldihydrolipoyllysine. 2-Oxoglutarate + Thiamin diphosphate <=> 3-Carboxy-1-hydroxypropyl-ThPP + CO2 (R00621, EC 1.2.4.2). Catalysed by multifunctional 2-oxoglutarate metabolism enzyme: EJ357_31235. Then: 3-Carboxy-1-hydroxypropyl-ThPP + Enzyme N6-(lipoyl)lysine <=> [Dihydrolipoyllysine-residue succinyltransferase] S-succinyldihydrolipoyllysine + Thiamin diphosphate (R03316, EC 1.2.4.2). Catalysed by multifunctional 2-oxoglutarate metabolism enzyme: EJ357_31235. Alternatively: 2-Oxoglutarate + Enzyme N6-(lipoyl)lysine <=> [Dihydrolipoyllysine-residue succinyltransferase] S-succinyldihydrolipoyllysine + CO2 (R01700, EC 1.2.4.2). Catalysed by multifunctional 2-oxoglutarate metabolism enzyme: EJ357_31235.
(5) [Dihydrolipoyllysine-residue succinyltransferase] S-succinyldihydrolipoyllysine => Succinyl-CoA + Enzyme N6-(dihydrolipoyl)lysine. Succinyl-CoA + Enzyme N6-(dihydrolipoyl)lysine <=> CoA + [Dihydrolipoyllysine-residue succinyltransferase] S-succinyldihydrolipoyllysine (R02570, EC 2.3.1.61). Catalysed by multifunctional 2-oxoglutarate metabolism enzyme: EJ357_31235.
(6) Enzyme N6-(dihydrolipoyl)lysine <=> Enzyme N6-(lipoyl)lysine. Enzyme N6-(dihydrolipoyl)lysine + NAD+ <=> Enzyme N6-(lipoyl)lysine + NADH + H+ (R07618, EC 1.8.1.4). Catalysed by dihydrolipoyl dehydrogenase: lpdA (EJ357_12825), lpdA (EJ357_39495), lpdA (EJ357_41585).
Alternative to steps 4-5: 2-Oxoglutarate <=> Succinyl-CoA. 2 Reduced ferredoxin + Succinyl-CoA + CO2 + 2 H+ <=> 2 Oxidized ferredoxin + 2-Oxoglutarate + CoA (R01197, EC 1.2.7.11, 1.2.7.3). Catalysed by 2-oxoglutarate/2-oxoacid ferredoxin oxidoreductase subunit alpha: EJ357_27340; 2-oxoglutarate/2-oxoacid ferredoxin oxidoreductase subunit beta: EJ357_27335.
(7) Succinyl-CoA <=> Succinate. ATP + Succinate + CoA <=> ADP + Orthophosphate + Succinyl-CoA (R00405, EC 6.2.1.5). Catalysed by succinyl-CoA synthetase alpha subunit: sucD (EJ357_28365), sucD (EJ357_39405); succinyl-CoA synthetase beta subunit: EJ357_28360, EJ357_39400.
(8) Succinate <=> Fumarate. Quinone + Succinate <=> Hydroquinone + Fumarate (R02164, EC 1.3.5.1). Catalysed by succinate dehydrogenase flavoprotein subunit: EJ357_04360, EJ357_04600, EJ357_28755, EJ357_30115; succinate dehydrogenase iron-sulfur subunit: EJ357_04595, EJ357_28750, EJ357_30110; succinate dehydrogenase cytochrome b subunit: EJ357_04605, sdhC (EJ357_28765); succinate dehydrogenase membrane anchor subunit: EJ357_28760.
(9) Fumarate <=> (S)-Malate. (S)-Malate <=> Fumarate + H2O (R01082, EC 4.2.1.2). Catalysed by fumarate hydratase, class I: EJ357_29735; fumarate hydratase, class II: EJ357_29730.
(10) (S)-Malate <=> Oxaloacetate. (S)-Malate + NAD+ <=> Oxaloacetate + NADH + H+ (R00342, EC 1.1.1.37). Catalysed by malate dehydrogenase: EJ357_28480.

Reaction sequence 3:
(1) beta-D-Glucose 6-phosphate <=> D-Glucono-1,5-lactone 6-phosphate. beta-D-Glucose 6-phosphate + NADP+ <=> D-Glucono-1,5-lactone 6-phosphate + NADPH + H+ (R02736, EC 1.1.1.363, 1.1.1.49). Catalysed by glucose-6-phosphate 1-dehydrogenase: EJ357_11185, EJ357_39795. Alternatively: beta-D-Glucose 6-phosphate + NAD+ <=> D-Glucono-1,5-lactone 6-phosphate + NADH + H+ (R10907, EC 1.1.1.363). Catalysed by glucose-6-phosphate 1-dehydrogenase: EJ357_11185, EJ357_39795.
(2) D-Glucono-1,5-lactone 6-phosphate <=> 6-Phospho-D-gluconate. D-Glucono-1,5-lactone 6-phosphate + H2O <=> 6-Phospho-D-gluconate (R02035, EC 3.1.1.31). Catalysed by 6-phosphogluconolactonase: pgl (EJ357_11195); 6-phosphogluconolactonase: EJ357_03525.
(3) 6-Phospho-D-gluconate <=> D-Ribulose 5-phosphate. 6-Phospho-D-gluconate + NADP+ <=> D-Ribulose 5-phosphate + CO2 + NADPH + H+ (R01528, EC 1.1.1.44). Catalysed by 6-phosphogluconate dehydrogenase: gndA (EJ357_04955), gnd (EJ357_23295), gnd (EJ357_39780). Alternatively: 6-Phospho-D-gluconate + NAD+ <=> D-Ribulose 5-phosphate + CO2 + NADH + H+ (R10221, EC 1.1.1.343). Catalysed by 6-phosphogluconate dehydrogenase: gndA, gnd.
(4) D-Ribulose 5-phosphate <=> D-Xylulose 5-phosphate (R01529, EC 5.1.3.1). Catalysed by ribulose-phosphate 3-epimerase: rpe (EJ357_08130).
(5) From the product of step 3: D-Ribulose 5-phosphate <=> D-Ribose 5-phosphate. D-Ribose 5-phosphate <=> D-Ribulose 5-phosphate (R01056, EC 5.3.1.6). Catalysed by ribose 5-phosphate isomerase B: EJ357_15745, EJ357_41880.
(6) D-Ribose 5-phosphate + D-Xylulose 5-phosphate <=> Sedoheptulose 7-phosphate + D-Glyceraldehyde 3-phosphate. Sedoheptulose 7-phosphate + D-Glyceraldehyde 3-phosphate <=> D-Ribose 5-phosphate + D-Xylulose 5-phosphate (R01641, EC 2.2.1.1). Catalysed by transketolase: EJ357_11175, EJ357_38890, EJ357_39805.
(7) Sedoheptulose 7-phosphate + D-Glyceraldehyde 3-phosphate <=> D-Erythrose 4-phosphate + D-Fructose 6-phosphate (R08575, EC 2.2.1.2). Catalysed by transaldolase: tal (EJ357_11180), tal (EJ357_39800).
(8) D-Erythrose 4-phosphate + D-Xylulose 5-phosphate <=> D-Fructose 6-phosphate + D-Glyceraldehyde 3-phosphate. D-Fructose 6-phosphate + D-Glyceraldehyde 3-phosphate <=> D-Erythrose 4-phosphate + D-Xylulose 5-phosphate (R01067, EC 2.2.1.1). Catalysed by transketolase: EJ357_11175, EJ357_38890, EJ357_39805.
(9) D-Fructose 6-phosphate <=> alpha-D-Glucose 6-phosphate. alpha-D-Glucose 6-phosphate <=> D-Fructose 6-phosphate (R13199, EC 5.3.1.9). Catalysed by glucose-6-phosphate isomerase: EJ357_11245, EJ357_39785.
(10) alpha-D-Glucose 6-phosphate <=> beta-D-Glucose 6-phosphate (R02739, EC 5.3.1.9). Catalysed by glucose-6-phosphate isomerase: EJ357_11245, EJ357_39785.

Reaction sequence 4:
(1) Pyruvate <=> (S)-2-Acetolactate. (S)-2-Acetolactate + CO2 <=> 2 Pyruvate (R00226, EC 2.2.1.6). Catalysed by acetolactate synthase I/II/III large subunit: EJ357_16725, EJ357_32455; acetolactate synthase I/III small subunit: ilvN (EJ357_32460).
(2) (S)-2-Acetolactate <=> 3-Hydroxy-3-methyl-2-oxobutanoic acid (R05071, EC 1.1.1.86). Catalysed by ketol-acid reductoisomerase: ilvC (EJ357_32465).
(3) 3-Hydroxy-3-methyl-2-oxobutanoic acid => (R)-2,3-Dihydroxy-3-methylbutanoate. (R)-2,3-Dihydroxy-3-methylbutanoate + NADP+ <=> 3-Hydroxy-3-methyl-2-oxobutanoic acid + NADPH + H+ (R04440, EC 1.1.1.86). Catalysed by ketol-acid reductoisomerase: ilvC.
Alternative to steps 2-3: (S)-2-Acetolactate => (R)-2,3-Dihydroxy-3-methylbutanoate. (R)-2,3-Dihydroxy-3-methylbutanoate + NADP+ <=> (S)-2-Acetolactate + NADPH + H+ (R04439, EC 1.1.1.86). Catalysed by ketol-acid reductoisomerase: ilvC.
(4) (R)-2,3-Dihydroxy-3-methylbutanoate <=> 3-Methyl-2-oxobutanoic acid. (R)-2,3-Dihydroxy-3-methylbutanoate <=> 3-Methyl-2-oxobutanoic acid + H2O (R04441, EC 4.2.1.9). Catalysed by dihydroxy-acid dehydratase: EJ357_26345.
(5) 3-Methyl-2-oxobutanoic acid <=> L-Valine. L-Valine + 2-Oxoglutarate <=> 3-Methyl-2-oxobutanoic acid + L-Glutamate (R01214, EC 2.6.1.42). Catalysed by branched-chain amino acid aminotransferase: EJ357_08530, EJ357_32545.
(6) New starting compound: 2-Oxobutanoate <=> (S)-2-Aceto-2-hydroxybutanoate. Pyruvate + 2-Oxobutanoate <=> (S)-2-Aceto-2-hydroxybutanoate + CO2 (R08648, EC 2.2.1.6). Catalysed by acetolactate synthase I/II/III large subunit: EJ357_16725, EJ357_32455; acetolactate synthase I/III small subunit: ilvN.
(7) (S)-2-Aceto-2-hydroxybutanoate <=> (R)-3-Hydroxy-3-methyl-2-oxopentanoate (R05069, EC 1.1.1.86). Catalysed by ketol-acid reductoisomerase: ilvC.
(8) (R)-3-Hydroxy-3-methyl-2-oxopentanoate => (R)-2,3-Dihydroxy-3-methylpentanoate. (R)-2,3-Dihydroxy-3-methylpentanoate + NADP+ <=> (R)-3-Hydroxy-3-methyl-2-oxopentanoate + NADPH + H+ (R05068, EC 1.1.1.86). Catalysed by ketol-acid reductoisomerase: ilvC.
(9) (R)-2,3-Dihydroxy-3-methylpentanoate <=> (S)-3-Methyl-2-oxopentanoic acid. (R)-2,3-Dihydroxy-3-methylpentanoate <=> (S)-3-Methyl-2-oxopentanoic acid + H2O (R05070, EC 4.2.1.9). Catalysed by dihydroxy-acid dehydratase: EJ357_26345.
(10) (S)-3-Methyl-2-oxopentanoic acid <=> L-Isoleucine. L-Isoleucine + 2-Oxoglutarate <=> (S)-3-Methyl-2-oxopentanoic acid + L-Glutamate (R02199, EC 2.6.1.42). Catalysed by branched-chain amino acid aminotransferase: EJ357_08530, EJ357_32545.

Reaction sequence 5:
(1) 5-Phospho-alpha-D-ribose 1-diphosphate + L-Glutamine <=> 5-Phosphoribosylamine. 5-Phosphoribosylamine + Diphosphate + L-Glutamate <=> L-Glutamine + 5-Phospho-alpha-D-ribose 1-diphosphate + H2O (R01072, EC 2.4.2.14). Catalysed by amidophosphoribosyltransferase: EJ357_21875.
(2) 5-Phosphoribosylamine <=> 5'-Phosphoribosylglycinamide. ATP + 5-Phosphoribosylamine + Glycine <=> ADP + Orthophosphate + 5'-Phosphoribosylglycinamide (R04144, EC 6.3.4.13). Catalysed by phosphoribosylamine---glycine ligase: purD (EJ357_22005).
(3) 5'-Phosphoribosylglycinamide <=> 5'-Phosphoribosyl-N-formylglycinamide. 10-Formyltetrahydrofolate + 5'-Phosphoribosylglycinamide <=> Tetrahydrofolate + 5'-Phosphoribosyl-N-formylglycinamide (R04325, EC 2.1.2.2). Catalysed by phosphoribosylglycinamide formyltransferase 1: EJ357_28385.
(4) 5'-Phosphoribosyl-N-formylglycinamide <=> 2-(Formamido)-N1-(5'-phosphoribosyl)acetamidine. ATP + 5'-Phosphoribosyl-N-formylglycinamide + L-Glutamine + H2O <=> ADP + Orthophosphate + 2-(Formamido)-N1-(5'-phosphoribosyl)acetamidine + L-Glutamate (R04463, EC 6.3.5.3). Catalysed by phosphoribosylformylglycinamidine synthase subunit PurS: purS (EJ357_21945); phosphoribosylformylglycinamidine synthase subunit PurQ / glutaminase: purQ (EJ357_21940); phosphoribosylformylglycinamidine synthase subunit PurL: purL (EJ357_21935).
(5) 2-(Formamido)-N1-(5'-phosphoribosyl)acetamidine <=> Aminoimidazole ribotide. ATP + 2-(Formamido)-N1-(5'-phosphoribosyl)acetamidine <=> ADP + Orthophosphate + Aminoimidazole ribotide (R04208, EC 6.3.3.1). Catalysed by phosphoribosylformylglycinamidine cyclo-ligase: EJ357_21870.
(6) Aminoimidazole ribotide <=> 5-Carboxyamino-1-(5-phospho-D-ribosyl)imidazole. ATP + Aminoimidazole ribotide + HCO3- <=> ADP + Orthophosphate + 5-Carboxyamino-1-(5-phospho-D-ribosyl)imidazole (R07404, EC 6.3.4.18). Catalysed by 5-(carboxyamino)imidazole ribonucleotide synthase: EJ357_18405.
(7) 5-Carboxyamino-1-(5-phospho-D-ribosyl)imidazole <=> 1-(5-Phospho-D-ribosyl)-5-amino-4-imidazolecarboxylate (R07405, EC 5.4.99.18). Catalysed by 5-(carboxyamino)imidazole ribonucleotide mutase: purE (EJ357_18400).
(8) 1-(5-Phospho-D-ribosyl)-5-amino-4-imidazolecarboxylate <=> 1-(5'-Phosphoribosyl)-5-amino-4-(N-succinocarboxamide)-imidazole. ATP + 1-(5-Phospho-D-ribosyl)-5-amino-4-imidazolecarboxylate + L-Aspartate <=> ADP + Orthophosphate + 1-(5'-Phosphoribosyl)-5-amino-4-(N-succinocarboxamide)-imidazole (R04591, EC 6.3.2.6). Catalysed by phosphoribosylaminoimidazole-succinocarboxamide synthase: EJ357_21990.
(9) 1-(5'-Phosphoribosyl)-5-amino-4-(N-succinocarboxamide)-imidazole <=> 1-(5'-Phosphoribosyl)-5-amino-4-imidazolecarboxamide. 1-(5'-Phosphoribosyl)-5-amino-4-(N-succinocarboxamide)-imidazole <=> Fumarate + 1-(5'-Phosphoribosyl)-5-amino-4-imidazolecarboxamide (R04559, EC 4.3.2.2). Catalysed by adenylosuccinate lyase: EJ357_06835.
(10) 1-(5'-Phosphoribosyl)-5-amino-4-imidazolecarboxamide <=> 1-(5'-Phosphoribosyl)-5-formamido-4-imidazolecarboxamide. 10-Formyltetrahydrofolate + 1-(5'-Phosphoribosyl)-5-amino-4-imidazolecarboxamide <=> Tetrahydrofolate + 1-(5'-Phosphoribosyl)-5-formamido-4-imidazolecarboxamide (R04560, EC 2.1.2.3). Catalysed by phosphoribosylaminoimidazolecarboxamide formyltransferase / IMP cyclohydrolase: purH (EJ357_28390).
(11) 1-(5'-Phosphoribosyl)-5-formamido-4-imidazolecarboxamide <=> IMP. IMP + H2O <=> 1-(5'-Phosphoribosyl)-5-formamido-4-imidazolecarboxamide (R01127, EC 3.5.4.10). Catalysed by phosphoribosylaminoimidazolecarboxamide formyltransferase / IMP cyclohydrolase: purH.

Reaction sequence 6:
(1) alpha-D-Glucose <=> alpha-D-Glucose 6-phosphate. ATP + alpha-D-Glucose <=> ADP + alpha-D-Glucose 6-phosphate (R01786, EC 2.7.1.2). Catalysed by glucokinase: EJ357_05195, EJ357_12475, EJ357_20715, EJ357_37940. Alternatively: Polyphosphate + alpha-D-Glucose <=> Polyphosphate + alpha-D-Glucose 6-phosphate (R02189, EC 2.7.1.63). Catalysed by polyphosphate glucokinase: EJ357_29780.
(2) alpha-D-Glucose 6-phosphate <=> D-Fructose 6-phosphate. Reaction R13199 (EJ357_11245, EJ357_39785), as in step 9 of reaction sequence 3.
(3) D-Fructose 6-phosphate <=> D-Fructose 1,6-bisphosphate. ATP + D-Fructose 6-phosphate <=> ADP + D-Fructose 1,6-bisphosphate (R00756, EC 2.7.1.11). Catalysed by ATP-dependent phosphofructokinase / diphosphate-dependent phosphofructokinase: EJ357_06580, EJ357_12430, EJ357_31925, EJ357_43535.
(4) D-Fructose 1,6-bisphosphate <=> Glycerone phosphate + D-Glyceraldehyde 3-phosphate (R01068, EC 4.1.2.13). Catalysed by fructose-bisphosphate aldolase, class II: EJ357_25280, EJ357_41850; fructose-bisphosphate aldolase, class I: EJ357_43520.
(5) Glycerone phosphate <=> D-Glyceraldehyde 3-phosphate. D-Glyceraldehyde 3-phosphate <=> Glycerone phosphate (R01015, EC 5.3.1.1). Catalysed by triosephosphate isomerase (TIM): EJ357_11265.
(6) D-Glyceraldehyde 3-phosphate <=> 3-Phospho-D-glyceroyl phosphate. D-Glyceraldehyde 3-phosphate + Orthophosphate + NAD+ <=> 3-Phospho-D-glyceroyl phosphate + NADH + H+ (R01061, EC 1.2.1.12). Catalysed by glyceraldehyde 3-phosphate dehydrogenase (phosphorylating): gap (EJ357_01760), gap (EJ357_11275), EJ357_42910, gap (EJ357_43585).
(7) 3-Phospho-D-glyceroyl phosphate <=> 3-Phospho-D-glycerate. ATP + 3-Phospho-D-glycerate <=> ADP + 3-Phospho-D-glyceroyl phosphate (R01512, EC 2.7.2.3). Catalysed by phosphoglycerate kinase: EJ357_11270.
(8) 3-Phospho-D-glycerate <=> 2-Phospho-D-glycerate. 2-Phospho-D-glycerate <=> 3-Phospho-D-glycerate (R01518, EC 5.4.2.11). Catalysed by 2,3-bisphosphoglycerate-dependent phosphoglycerate mutase: EJ357_21000.
(9) 2-Phospho-D-glycerate <=> Phosphoenolpyruvate. 2-Phospho-D-glycerate <=> Phosphoenolpyruvate + H2O (R00658, EC 4.2.1.11). Catalysed by enolase 1/2/3: EJ357_18685.
(10) Phosphoenolpyruvate <=> Pyruvate. ATP + Pyruvate <=> ADP + Phosphoenolpyruvate (R00200, EC 2.7.1.40). Catalysed by pyruvate kinase: pyk (EJ357_11780), pyk (EJ357_31910).

Reaction sequence 7:
(1) 5-Phospho-alpha-D-ribose 1-diphosphate <=> 1-(5-Phospho-D-ribosyl)-ATP. 1-(5-Phospho-D-ribosyl)-ATP + Diphosphate <=> ATP + 5-Phospho-alpha-D-ribose 1-diphosphate (R01071, EC 2.4.2.17). Catalysed by ATP phosphoribosyltransferase: EJ357_07975.
(2) 1-(5-Phospho-D-ribosyl)-ATP <=> Phosphoribosyl-AMP. 1-(5-Phospho-D-ribosyl)-ATP + H2O <=> Phosphoribosyl-AMP + Diphosphate (R04035, EC 3.6.1.31). Catalysed by phosphoribosyl-ATP pyrophosphohydrolase: EJ357_07980.
(3) Phosphoribosyl-AMP <=> 5-(5-Phospho-D-ribosylaminoformimino)-1-(5-phosphoribosyl)-imidazole-4-carboxamide. Phosphoribosyl-AMP + H2O <=> 5-(5-Phospho-D-ribosylaminoformimino)-1-(5-phosphoribosyl)-imidazole-4-carboxamide (R04037, EC 3.5.4.19). Catalysed by phosphoribosyl-AMP cyclohydrolase: hisI (EJ357_12020).
(4) 5-(5-Phospho-D-ribosylaminoformimino)-1-(5-phosphoribosyl)-imidazole-4-carboxamide <=> N-(5'-Phospho-D-1'-ribulosylformimino)-5-amino-1-(5''-phospho-D-ribosyl)-4-imidazolecarboxamide (R04640, EC 5.3.1.16). Catalysed by phosphoribosyl isomerase A: priA (EJ357_12050).
(5) N-(5'-Phospho-D-1'-ribulosylformimino)-5-amino-1-(5''-phospho-D-ribosyl)-4-imidazolecarboxamide <=> D-erythro-1-(Imidazol-4-yl)glycerol 3-phosphate. N-(5'-Phospho-D-1'-ribulosylformimino)-5-amino-1-(5''-phospho-D-ribosyl)-4-imidazolecarboxamide + L-Glutamine <=> D-erythro-1-(Imidazol-4-yl)glycerol 3-phosphate + 1-(5'-Phosphoribosyl)-5-amino-4-imidazolecarboxamide + L-Glutamate (R04558, EC 4.3.2.10). Catalysed by imidazole glycerol-phosphate synthase subunit HisF: hisF (EJ357_12040); imidazole glycerol-phosphate synthase subunit HisH: hisH (EJ357_12055).
(6) D-erythro-1-(Imidazol-4-yl)glycerol 3-phosphate <=> 3-(Imidazol-4-yl)-2-oxopropyl phosphate. D-erythro-1-(Imidazol-4-yl)glycerol 3-phosphate <=> 3-(Imidazol-4-yl)-2-oxopropyl phosphate + H2O (R03457, EC 4.2.1.19). Catalysed by imidazoleglycerol-phosphate dehydratase: hisB (EJ357_12060).
(7) 3-(Imidazol-4-yl)-2-oxopropyl phosphate <=> L-Histidinol phosphate. L-Histidinol phosphate + 2-Oxoglutarate <=> 3-(Imidazol-4-yl)-2-oxopropyl phosphate + L-Glutamate (R03243, EC 2.6.1.9). Catalysed by histidinol-phosphate aminotransferase: EJ357_10650, EJ357_12065, hisC (EJ357_23005).
(8) L-Histidinol phosphate <=> L-Histidinol. L-Histidinol phosphate + H2O <=> L-Histidinol + Orthophosphate (R03013, EC 3.1.3.15). Catalysed by histidinol-phosphatase: hisN (EJ357_30740).
(9) L-Histidinol <=> L-Histidinal. L-Histidinol + NAD+ <=> L-Histidinal + NADH + H+ (R03012, EC 1.1.1.23). Catalysed by histidinol dehydrogenase: hisD (EJ357_12070).
(10) L-Histidinal <=> L-Histidine. L-Histidinal + H2O + NAD+ <=> L-Histidine + NADH + H+ (R01163, EC 1.1.1.23). Catalysed by histidinol dehydrogenase: hisD.

Reaction sequence 8:
(1) L-Aspartate <=> 4-Phospho-L-aspartate. ATP + L-Aspartate <=> ADP + 4-Phospho-L-aspartate (R00480, EC 2.7.2.4). Catalysed by aspartate kinase: EJ357_25520.
(2) 4-Phospho-L-aspartate <=> L-Aspartate 4-semialdehyde. L-Aspartate 4-semialdehyde + Orthophosphate + NADP+ <=> 4-Phospho-L-aspartate + NADPH + H+ (R02291, EC 1.2.1.11). Catalysed by aspartate-semialdehyde dehydrogenase: EJ357_15945, EJ357_25525.
(3) L-Aspartate 4-semialdehyde <=> (2S,4S)-4-Hydroxy-2,3,4,5-tetrahydrodipicolinate. L-Aspartate 4-semialdehyde + Pyruvate <=> (2S,4S)-4-Hydroxy-2,3,4,5-tetrahydrodipicolinate + H2O (R10147, EC 4.3.3.7). Catalysed by 4-hydroxy-tetrahydrodipicolinate synthase: EJ357_10900, dapA (EJ357_11040), EJ357_15110, EJ357_29825, dapA (EJ357_33875).
(4) (2S,4S)-4-Hydroxy-2,3,4,5-tetrahydrodipicolinate <=> 2,3,4,5-Tetrahydrodipicolinate. 2,3,4,5-Tetrahydrodipicolinate + NAD+ + H2O <=> (2S,4S)-4-Hydroxy-2,3,4,5-tetrahydrodipicolinate + NADH + H+ (R04198, EC 1.17.1.8). Catalysed by 4-hydroxy-tetrahydrodipicolinate reductase: EJ357_33850. Alternatively: 2,3,4,5-Tetrahydrodipicolinate + NADP+ + H2O <=> (2S,4S)-4-Hydroxy-2,3,4,5-tetrahydrodipicolinate + NADPH + H+ (R04199, EC 1.17.1.8). Catalysed by 4-hydroxy-tetrahydrodipicolinate reductase: EJ357_33850.
(5) 2,3,4,5-Tetrahydrodipicolinate <=> N-Succinyl-2-L-amino-6-oxoheptanedioate. Succinyl-CoA + 2,3,4,5-Tetrahydrodipicolinate + H2O <=> CoA + N-Succinyl-2-L-amino-6-oxoheptanedioate (R04365, EC 2.3.1.117). Catalysed by 2,3,4,5-tetrahydropyridine-2,6-dicarboxylate N-succinyltransferase: dapD (EJ357_11060).
(6) N-Succinyl-2-L-amino-6-oxoheptanedioate <=> N-Succinyl-LL-2,6-diaminoheptanedioate. N-Succinyl-LL-2,6-diaminoheptanedioate + 2-Oxoglutarate <=> N-Succinyl-2-L-amino-6-oxoheptanedioate + L-Glutamate (R04475, EC 2.6.1.17). Catalysed by acetylornithine/N-succinyldiaminopimelate aminotransferase: EJ357_08740; N-succinyldiaminopimelate aminotransferase: dapC (EJ357_25235).
(7) N-Succinyl-LL-2,6-diaminoheptanedioate <=> LL-2,6-Diaminoheptanedioate. N-Succinyl-LL-2,6-diaminoheptanedioate + H2O <=> Succinate + LL-2,6-Diaminoheptanedioate (R02734, EC 3.5.1.18). Catalysed by succinyl-diaminopimelate desuccinylase: EJ357_30325, EJ357_43235.
(8) LL-2,6-Diaminoheptanedioate <=> meso-2,6-Diaminoheptanedioate (R02735, EC 5.1.1.7). Catalysed by diaminopimelate epimerase: EJ357_34155.
(9) meso-2,6-Diaminoheptanedioate <=> L-Lysine. meso-2,6-Diaminoheptanedioate <=> L-Lysine + CO2 (R00451, EC 4.1.1.20). Catalysed by diaminopimelate decarboxylase: EJ357_02855, lysA (EJ357_07510), EJ357_18515, lysA (EJ357_31500), EJ357_39455, EJ357_41655.

Reaction sequence 9 (genes listed for only part of it):
(1) L-Aspartate <=> 4-Phospho-L-aspartate. Reaction R00480 (EJ357_25520), as in step 1 of reaction sequence 8.
(2) 4-Phospho-L-aspartate <=> L-Aspartate 4-semialdehyde. Reaction R02291 (EJ357_15945, EJ357_25525), as in step 2 of reaction sequence 8.
(3) L-Aspartate 4-semialdehyde <=> L-Homoserine. L-Homoserine + NAD+ <=> L-Aspartate 4-semialdehyde + NADH + H+ (R01773, EC 1.1.1.3). Catalysed by homoserine dehydrogenase: EJ357_31505. Alternatively: L-Homoserine + NADP+ <=> L-Aspartate 4-semialdehyde + NADPH + H+ (R01775, EC 1.1.1.3). Catalysed by homoserine dehydrogenase: EJ357_31505.
(4) L-Homoserine <=> O-Succinyl-L-homoserine. Succinyl-CoA + L-Homoserine <=> CoA + O-Succinyl-L-homoserine (R01777, EC 2.3.1.46). Catalysed by homoserine O-acetyltransferase/O-succinyltransferase: EJ357_43935.
(5) O-Succinyl-L-homoserine <=> L-Cystathionine. O-Succinyl-L-homoserine + L-Cysteine <=> L-Cystathionine + Succinate (R03260, EC 2.5.1.48). Catalysed by cystathionine gamma-synthase: EJ357_29310.
(6) From the product of step 3: L-Homoserine <=> O-Phospho-L-homoserine. ATP + L-Homoserine <=> ADP + O-Phospho-L-homoserine (R01771, EC 2.7.1.39). Catalysed by homoserine kinase: EJ357_31515.
(7) O-Phospho-L-homoserine <=> L-Cystathionine. Reaction R13363. No gene is listed for this step.
(8) L-Cystathionine <=> L-Homocysteine. L-Cystathionine + H2O <=> L-Homocysteine + Ammonia + Pyruvate (R01286, EC 4.4.1.13). Catalysed by cysteine-S-conjugate beta-lyase: EJ357_02700.
(9) L-Homocysteine <=> L-Methionine. 5-Methyltetrahydrofolate + L-Homocysteine <=> Tetrahydrofolate + L-Methionine (R00946, EC 2.1.1.13). Catalysed by 5-methyltetrahydrofolate--homocysteine methyltransferase: metH (EJ357_09235). Alternatively: 5-Methyltetrahydropteroyltri-L-glutamate + L-Homocysteine <=> Tetrahydropteroyltri-L-glutamate + L-Methionine (R04405, EC 2.1.1.14). Catalysed by 5-methyltetrahydropteroyltriglutamate--homocysteine methyltransferase: EJ357_38765.

Reaction sequence 10:
(1) Cob(II)yrinate a,c diamide <=> Adenosyl cobyrinate a,c diamide. 2 ATP + 2 Cob(II)yrinate a,c diamide + [Reduced NADPH---hemoprotein reductase] <=> 2 Triphosphate + 2 Adenosyl cobyrinate a,c diamide + [Oxidized NADPH---hemoprotein reductase] (R12184, EC 2.5.1.17). Catalysed by cob(I)alamin adenosyltransferase: EJ357_31645; cob(I)alamin adenosyltransferase: cobO (EJ357_10610).
(2) Adenosyl cobyrinate a,c diamide <=> Adenosyl cobyrinate hexaamide. Adenosyl cobyrinate a,c diamide + 4 L-Glutamine + 4 ATP + 4 H2O <=> Adenosyl cobyrinate hexaamide + 4 L-Glutamate + 4 Orthophosphate + 4 ADP (R05225, EC 6.3.5.10). Catalysed by adenosylcobyric acid synthase: EJ357_10595.
(3) Adenosyl cobyrinate hexaamide <=> Adenosyl cobinamide. ATP + Adenosyl cobyrinate hexaamide + (R)-1-Aminopropan-2-ol <=> ADP + Orthophosphate + Adenosyl cobinamide (R07302, EC 6.3.1.10). Catalysed by adenosylcobinamide-phosphate synthase: EJ357_10590.
(4) Adenosyl cobinamide <=> Adenosyl cobinamide phosphate. Adenosyl cobinamide + ATP <=> Adenosyl cobinamide phosphate + ADP (R05221, EC 2.7.1.156). Catalysed by adenosylcobinamide kinase / adenosylcobinamide-phosphate guanylyltransferase: EJ357_12770. Alternatively: Adenosyl cobinamide + GTP <=> Adenosyl cobinamide phosphate + GDP (R06558, EC 2.7.1.156). Catalysed by adenosylcobinamide kinase / adenosylcobinamide-phosphate guanylyltransferase: EJ357_12770.
Alternative to steps 3-4: Adenosyl cobyrinate hexaamide <=> Adenosyl cobinamide phosphate. Adenosyl cobyrinate hexaamide + D-1-Aminopropan-2-ol O-phosphate + ATP <=> Adenosyl cobinamide phosphate + ADP + Orthophosphate (R06529, EC 6.3.1.10). Catalysed by adenosylcobinamide-phosphate synthase: EJ357_10590.
(5) Adenosyl cobinamide phosphate <=> Adenosine-GDP-cobinamide. Adenosyl cobinamide phosphate + GTP <=> Adenosine-GDP-cobinamide + Diphosphate (R05222, EC 2.7.7.62). Catalysed by adenosylcobinamide kinase / adenosylcobinamide-phosphate guanylyltransferase: EJ357_12770.

The pathway described above: Metabolic pathways - Streptomyces cyaneochromogenes
KEGG pathway scya01100
Class: Pathway map
